One subsystem of AGORA2 Escherichia coli KTE212, a genome-scale metabolic model of Escherichia coli KTE212, version 2.01: 31 reactions and 36 genes.

reaction | equation | compartment | EC | gene rule | PMID
acyl-CoA dehydrogenase (Isobutiryl-CoA) | 2 isobutyryl-CoA(4-) + O2 → 2 2-Methylprop-2-enoyl-CoA + 2 H2O | cytosol | 1.3.8.1 | A15Y_RS20490 | -
(2S)-alpha-Leucine 2,3-aminomutase | L-leucine ⇌ (3R)-beta-Leucine | cytosol | - | A15Y_RS09950 | -
dihydroxy-acid dehydratase (2,3-dihydroxy-3-methylbutanoate) | (R)-2,3-Dihydroxy-3-methylbutanoate → 3-methyl-2-oxobutanoate + H2O | cytosol | 4.2.1.9 | 1181758.3.4108.peg | -
3-methyl-2-oxobutanoate synthase | 3-Carboxy-3-hydroxy-4-methylpentanoate + CoA + H+ ⇌ 3-methyl-2-oxobutanoate + Acetyl-CoA + H2O | cytosol | 2.3.3.13, 4.1.3.12 | 1181758.3.188.peg | -
Valine Transaminase | 2-Oxoglutarate + L-valine ⇌ 3-methyl-2-oxobutanoate + L-glutamate | cytosol | 2.6.1.42, 2.6.1.6 | 1181758.3.4107_18.peg | -
Valine-pyruvate aminotransferase, reversible | Pyruvate + L-valine ⇌ 3-methyl-2-oxobutanoate + L-alanine | cytosol | 2.6.1.66 | 1181758.3.3907.peg | -
Isoleucine Transaminase | 2-Oxoglutarate + L-isoleucine ⇌ 3-methyl-2-oxopentanoate + L-glutamate | cytosol | 2.6.1.42 | 1181758.3.4107_18.peg | -
2-oxoisovalerate dehydrogenase (acylating; 3-methyl-2-oxopentanoate) | 3-methyl-2-oxopentanoate + CoA + NAD+ → 2-methylbutanoyl-CoA(4-) + CO2 + NADH | cytosol | 1.2.1.25 | - | -
(S)-2-methylbutanoyl-CoA:oxygen 2,3-oxidoreductase | 2 2-methylbutanoyl-CoA(4-) + O2 → 2 2-methylcrotonoyl-CoA(4-) + 2 H2O | cytosol | 1.3.8.1 | A15Y_RS20490 | -
Leucine Transaminase | 2-Oxoglutarate + L-leucine ⇌ 4-methyl-2-oxopentanoate + L-glutamate | cytosol | 2.6.1.42, 2.6.1.6, 2.6.1.67 | 1181758.3.4107_18.peg | -
2-oxoisovalerate dehydrogenase (acylating; 4-methyl-2-oxopentaoate) | 4-methyl-2-oxopentanoate + CoA + NAD+ ⇌ CO2 + Isovaleryl-CoA + NADH | cytosol | 1.2.1.25 | - | -
3 hydroxyisobutyrate dehydrogenase | 3-hydroxy-2-methylpropanoate + NAD+ → 2-methyl-3-oxopropanoate + H+ + NADH | cytosol | 1.1.1.31 | A15Y_RS09580 or A15Y_RS02365 | -
(2R,3S)-3-methylmalate:NAD+ oxidoreductase | D-erythro-3-Methylmalate + NAD+ → 2-Oxobutanoate + CO2 + NADH | cytosol | - | 1181758.3.187.peg | -
(S)-2-Aceto-2-hydroxybutanoate pyruvate-lyase (carboxylating) | 2-Oxobutanoate + Hydroxy ethyl Thiamin diphosphate ⇌ (S)-2-Aceto-2-hydroxybutanoate + Thiamine diphosphate | cytosol | 2.2.1.6 | 1181758.3.192_6.peg or 1181758.3.193_7.peg or 1181758.3.4015_7.peg or 1181758.3.4016_6.peg or 1181758.3.4105_6.peg or 1181758.3.4106_7.peg | -
(S)-2-Aceto-2-hydroxybutanoate isomerase | (S)-2-Aceto-2-hydroxybutanoate ⇌ (R)-3-Hydroxy-3-methyl-2-oxopentanoate | cytosol | 1.1.1.86, 5.4.99.3 | (WP_001300648.1 or A15Y_RS02710) or (WP_001300648.1 or A15Y_RS02710) | -
(R)-2,3-Dihydroxy-3-methylpentanoate:NADP+ oxidoreductase | (R)-2,3-Dihydroxy-3-methylpentanoate + NADP+ ⇌ (R)-3-Hydroxy-3-methyl-2-oxopentanoate + H+ + NADPH | cytosol | 1.1.1.86 | (A15Y_RS02710 or WP_001300648.1) or (WP_001300648.1 or A15Y_RS02710) | -
ketol-acid reductoisomerase (2-Acetolactate) | (S)-2-Aceto-2-hydroxybutanoate + H+ + NADPH ⇌ (R)-2,3-Dihydroxy-3-methylpentanoate + NADP+ | cytosol | 1.1.1.86 | 1181758.3.4111.peg | -
Dihydroxy-acid dehydratase (2,3-dihydroxy-3-methylpentanoate) | (R)-2,3-Dihydroxy-3-methylpentanoate → 3-methyl-2-oxopentanoate + H2O | cytosol | 4.2.1.9 | 1181758.3.4108.peg | -
pyruvatethiamin diphosphate acetaldehydetransferase | H+ + Pyruvate + Thiamine diphosphate → CO2 + Hydroxy ethyl Thiamin diphosphate | cytosol | 2.2.1.6 | ((A15Y_RS21320 or A15Y_RS03185 or A15Y_RS02740) and (A15Y_RS02735 or A15Y_RS03190 or WP_001252744.1 or A15Y_RS21315)) or (WP_000003820.1 or A15Y_RS21150) | -
2-Acetolactate pyruvate-lyase (carboxylating) | (S)-2-Acetolactate + Thiamine diphosphate ⇌ Hydroxy ethyl Thiamin diphosphate + Pyruvate | cytosol | 2.2.1.6 | 1181758.3.192_6.peg or 1181758.3.193_7.peg or 1181758.3.4015_7.peg or 1181758.3.4016_6.peg or 1181758.3.4105_6.peg or 1181758.3.4106_7.peg | -
Lipoamide synthase | S-Acetyldihydrolipoamide + Thiamine diphosphate → Hydroxy ethyl Thiamin diphosphate + lipoamide | cytosol | 1.2.4.1 | A15Y_RS21150 or WP_000003820.1 | -
3-isopropylmalate dehydrogenase (EC 1.1.1.85) | 3-Carboxy-2-hydroxy-4-methylpentanoate + NAD+ ⇌ 3-Carboxy-4-methyl-2-oxopentanoate + H+ + NADH | cytosol | 1.1.1.85 | 1181758.3.187.peg | -
2-Oxo-4-methyl-3-carboxypentanoate decarboxylation | 3-Carboxy-4-methyl-2-oxopentanoate + H+ → 4-methyl-2-oxopentanoate + CO2 | cytosol | 1.1.1.85 | - | -
3-isopropylmalate dehydratase | 3-Carboxy-2-hydroxy-4-methylpentanoate ⇌ 2-Isopropylmaleate + H2O | cytosol | 4.2.1.33 | 1181758.3.185_16.peg or 1181758.3.186_15.peg | -
2-isopropylmalate hydratase | 2-Isopropylmaleate + H2O ⇌ 3-Carboxy-3-hydroxy-4-methylpentanoate | cytosol | 4.2.1.33 | 1181758.3.185_16.peg or 1181758.3.186_15.peg | -
ketol-acid reductoisomerase (2,3-dihydroxy-3-methylbutanoate) | (R)-2,3-Dihydroxy-3-methylbutanoate + NADP+ ⇌ (S)-2-Acetolactate + H+ + NADPH | cytosol | 1.1.1.86 | 1181758.3.4111.peg | -
(S)-2-Acetolactate isomerase | (S)-2-Acetolactate ⇌ 2-Oxo-3-hydroxyisovalerate | cytosol | 5.4.99.3, 1.1.1.86 | 1181758.3.4111.peg | -
ketol-acid reductoisomerase (2,3-dihydroxy-3-methylbutanoate) | (R)-2,3-Dihydroxy-3-methylbutanoate + NADP+ ⇌ 2-Oxo-3-hydroxyisovalerate + H+ + NADPH | cytosol | 1.1.1.86 | 1181758.3.4111.peg | -
2-Methylacetyl-CoA thiolase | 2-methylacetoacetyl-CoA(4-) + CoA → Acetyl-CoA + Propanoyl-CoA | cytosol | 2.3.1.16 | A15Y_RS10150 or WP_001543992.1 or A15Y_RS09575 or A15Y_RS02370 or WP_000438725.1 | -
Methylmalonyl Coenzyme A Decarboxylase | H+ + (S)-methylmalonyl-CoA(5-) → CO2 + Propanoyl-CoA | cytosol | 4.1.1.9 | WP_001544079.1 or A15Y_RS06925 | -
(2R,3S)-2-methylmalyl-CoA hydro-lyase (2-methylfumaryl-CoA-forming) | L-erythro-3-Methylmalyl-CoA ⇌ H2O + H+ + Mesaconyl-CoA | cytosol | - | A15Y_RS02365 or A15Y_RS09580 | -

Subsystem: Valine, leucine, and isoleucine metabolism